One subsystem of KBase model GCF_000959245.1, a genome-scale metabolic model of Burkholderia ubonensis MSMB22: 28 reactions and 44 genes.
The model file names no subsystems; reactions are grouped by the subsystem or pathway that their identifiers have in BiGG, VMH, KEGG or MetaCyc, so a group may be only a fragment of its pathway.

1. biotin-carboxyl-carrier-protein:carbon-dioxide ligase (ADP-forming), EC 6.3.4.14
   ATP + H2CO3 + Holo-[carboxylase] <=> ADP + Phosphate + H+ + Carboxybiotin-carboxyl-carrier protein  (cytosol)
   Genes: BW23_RS20595 and BW23_RS20600

2. Dodecanoyl-[acyl-carrier protein]:malonyl-CoA C-acyltransferase(decarboxylating, oxoacyl- and enoyl-reducing), EC 1.3.1.9, 2.3.1.86
   NADH + 2 H+ + (2E)-Dodecenoyl-[acp] => NAD + Dodecanoyl-ACP  (cytosol)
   Genes: BW23_RS31335

3. dodecanoyl-[acyl-carrier-protein]:malonyl-[acyl-carrier-protein] C-acyltransferase (decarboxylating), EC 2.3.1.179, 2.3.1.180, 2.3.1.41
   Dodecanoyl-ACP + Malonyl-acyl-carrierprotein- => CO2 + 3-oxotetradecanoyl-acp + ACP  (cytosol)
   Genes: (BW23_RS18005 and BW23_RS17985 and BW23_RS14250 and BW23_RS06495) or BW23_RS17050

4. (3R)-3-Hydroxytetradecanoyl-[acyl-carrier-protein]:NADP+ oxidoreductase, EC 1.1.1.100, 2.3.1.85, 2.3.1.86
   NADP + HMA <=> NADPH + 3-oxotetradecanoyl-acp  (cytosol)
   Genes: BW23_RS11960 and BW23_RS17995 and BW23_RS20525 and BW23_RS14220

5. [Acyl-carrier-protein] acetyltransferase
   CoA + H+ + hexadecanoyl-acp <=> Palmitoyl-CoA + ACP  (cytosol)
   Genes: BW23_RS12250 and BW23_RS12285 and BW23_RS17295 and BW23_RS12255 and BW23_RS18000 and BW23_RS12245 and BW23_RS14900 and BW23_RS12260 and BW23_RS31445 and BW23_RS12270 and BW23_RS12150

6. Malonyl-CoA:[acyl-carrier-protein] S-malonyltransferase, EC 2.3.1.39, 2.3.1.85, 2.3.1.86
   H+ + Malonyl-CoA + ACP <=> CoA + Malonyl-acyl-carrierprotein-  (cytosol)
   Genes: BW23_RS12250 and BW23_RS12285 and BW23_RS17295 and BW23_RS12255 and BW23_RS18000 and BW23_RS12245 and BW23_RS14900 and BW23_RS12260 and BW23_RS31445 and BW23_RS12270 and BW23_RS12150

7. butyryl-[acyl-carrier protein]:malonyl-[acyl-carrier-protein] C-acyltransferase (decarboxylating), EC 2.3.1.179, 2.3.1.180, 2.3.1.41
   Butyryl-ACP + Malonyl-acyl-carrierprotein- => CO2 + 3-Oxohexanoyl-[acp] + ACP  (cytosol)
   Genes: (BW23_RS18005 and BW23_RS17985 and BW23_RS14250 and BW23_RS06495) or BW23_RS17050

8. (3R)-3-Hydroxyhexanoyl-[acyl-carrier-protein]:NADP+ oxidoreductase, EC 1.1.1.100, 2.3.1.85, 2.3.1.86
   NADP + D-3-Hydroxyhexanoyl-[acp] <=> NADPH + 3-Oxohexanoyl-[acp]  (cytosol)
   Genes: BW23_RS14220 and BW23_RS17995 and BW23_RS20525 and BW23_RS11960

9. acetyl-CoA:[acyl-carrier-protein] S-acetyltransferase, EC 2.3.1.179, 2.3.1.180, 2.3.1.38
   Acetyl-CoA + ACP <=> CoA + Acetyl-ACP  (cytosol)
   Genes: BW23_RS18005 and BW23_RS17985 and BW23_RS14250 and BW23_RS06495

10. Acyl-[acyl-carrier-protein]:malonyl-[acyl-carrier-protein] C-acyltransferase (decarboxylating), EC 2.3.1.179, 2.3.1.180, 2.3.1.41
   Malonyl-acyl-carrierprotein- + Acetyl-ACP => CO2 + Acetoacetyl-ACP + ACP  (cytosol)
   Genes: (BW23_RS18005 and BW23_RS17985 and BW23_RS14250 and BW23_RS06495) or BW23_RS17050

11. (3R)-3-Hydroxybutanoyl-[acyl-carrier protein]:NADP+ oxidoreductase, EC 1.1.1.100, 2.3.1.85, 2.3.1.86
   NADP + (R)-3-Hydroxybutanoyl-[acyl-carrier protein] <=> NADPH + Acetoacetyl-ACP  (cytosol)
   Genes: BW23_RS11960 and BW23_RS17995 and BW23_RS20525 and BW23_RS14220

12. hexanoyl-[acyl-carrier protein]:malonyl-[acyl-carrier-protein] C-acyltransferase (decarboxylating), EC 2.3.1.179, 2.3.1.180, 2.3.1.41
   H+ + Hexanoyl-ACP + Malonyl-acyl-carrierprotein- => CO2 + 3-oxooctanoyl-acp + ACP  (cytosol)
   Genes: (BW23_RS18005 and BW23_RS17985 and BW23_RS14250 and BW23_RS06495) or BW23_RS17050

13. (3R)-3-Hydroxyoctanoyl-[acyl-carrier-protein]:NADP+ oxidoreductase, EC 1.1.1.100, 2.3.1.85, 2.3.1.86
   NADP + (R)-3-Hydroxyoctanoyl-[acyl-carrier protein] <=> NADPH + H+ + 3-oxooctanoyl-acp  (cytosol)
   Genes: BW23_RS11960 and BW23_RS17995 and BW23_RS20525 and BW23_RS14220

14. Decanoyl-[acyl-carrier protein]:malonyl-[acyl-carrier-protein] C-acyltransferase (decarboxylating), EC 2.3.1.179, 2.3.1.180, 2.3.1.41
   Decanoyl-ACP + Malonyl-acyl-carrierprotein- => CO2 + 3-oxododecanoyl-acp + ACP  (cytosol)
   Genes: (BW23_RS18005 and BW23_RS17985 and BW23_RS14250 and BW23_RS06495) or BW23_RS17050

15. (3R)-3-Hydroxydodecanoyl-[acyl-carrier-protein]:NADP+ oxidoreductase, EC 1.1.1.100, 2.3.1.85, 2.3.1.86
   NADP + D-3-Hydroxydodecanoyl-[acp] <=> NADPH + 3-oxododecanoyl-acp  (cytosol)
   Genes: BW23_RS14220 and BW23_RS17995 and BW23_RS20525 and BW23_RS11960

16. Tetradecanoyl-[acyl-carrier protein]:malonyl-[acyl-carrier-protein] C-acyltransferase (decarboxylating), EC 2.3.1.179, 2.3.1.180, 2.3.1.41
   Myristoyl-ACP + Malonyl-acyl-carrierprotein- => CO2 + 3-oxohexadecanoyl-acp + ACP  (cytosol)
   Genes: (BW23_RS18005 and BW23_RS17985 and BW23_RS14250 and BW23_RS06495) or BW23_RS17050

17. (3R)-3-Hydroxypalmitoyl-[acyl-carrier-protein]:NADP+ oxidoreductase, EC 1.1.1.100, 2.3.1.85, 2.3.1.86
   NADP + R-3-hydroxypalmitoyl-acyl-carrierprotein- <=> NADPH + 3-oxohexadecanoyl-acp  (cytosol)
   Genes: BW23_RS14220 and BW23_RS17995 and BW23_RS20525 and BW23_RS11960

18. Octanoyl-[acyl-carrier protein]:malonyl-[acyl-carrier-protein] C-acyltransferase (decarboxylating), EC 2.3.1.179, 2.3.1.180, 2.3.1.41
   Octanoyl-ACP + Malonyl-acyl-carrierprotein- => CO2 + 3-oxodecanoyl-acp + ACP  (cytosol)
   Genes: (BW23_RS18005 and BW23_RS17985 and BW23_RS14250 and BW23_RS06495) or BW23_RS17050

19. (3R)-3-Hydroxydecanoyl-[acyl-carrier-protein]:NADP+ oxidoreductase, EC 1.1.1.100, 2.3.1.85, 2.3.1.86
   NADP + (R)-3-Hydroxydecanoyl-[acyl-carrier protein] <=> NADPH + H+ + 3-oxodecanoyl-acp  (cytosol)
   Genes: BW23_RS14220 and BW23_RS17995 and BW23_RS20525 and BW23_RS11960

20. Decanoyl-[acyl-carrier protein]:malonyl-CoA C-acyltransferase(decarboxylating, oxoacyl- and enoyl-reducing), EC 1.3.1.9, 2.3.1.86
   NADH + 2 H+ + (2E)-Decenoyl-[acp] => NAD + Decanoyl-ACP  (cytosol)
   Genes: BW23_RS31335

21. Butyryl-[acyl-carrier protein]:malonyl-CoA C-acyltransferase(decarboxylating, oxoacyl- and enoyl-reducing), EC 1.3.1.9, 2.3.1.86
   NADH + 2 H+ + But-2-enoyl-[acyl-carrier protein] => NAD + Butyryl-ACP  (cytosol)
   Genes: BW23_RS31335

22. rxn07579, EC 1.3.1.-, 1.3.1.9
   NADH + H+ + (2E)-Octadecenoyl-[acp] <=> NAD + Stearoyl-[acyl-carrier protein]  (cytosol)
   Genes: BW23_RS31335

23. fatty-acid--CoA ligase (hexadecenoate), peroxisomal
   ATP + CoA + hexadecenoate => PPi + AMP + Hexadecenoyl-CoA  (cytosol)
   Genes: BW23_RS03815 and BW23_RS12995 and BW23_RS22915 and BW23_RS12160 and BW23_RS15885 and BW23_RS02220 and BW23_RS13990 and BW23_RS22945 and BW23_RS12140 and BW23_RS14285 and BW23_RS16050 and BW23_RS20925 and BW23_RS12135 and BW23_RS26560 and BW23_RS11990 and BW23_RS12130 and BW23_RS13195 and BW23_RS14890 and BW23_RS06745 and BW23_RS14905 and BW23_RS14550

24. Octanoyl-[acyl-carrier protein]:malonyl-CoA C-acyltransferase(decarboxylating, oxoacyl- and enoyl-reducing), EC 1.3.1.9, 2.3.1.86
   NADH + H+ + (2E)-Octenoyl-[acp] => NAD + Octanoyl-ACP  (cytosol)
   Genes: BW23_RS31335

25. Palmitate:CoA ligase (AMP-forming), EC 6.2.1.3
   ATP + CoA + Palmitate => PPi + AMP + H+ + Palmitoyl-CoA  (cytosol)
   Genes: BW23_RS03815 and BW23_RS12995 and BW23_RS22915 and BW23_RS12160 and BW23_RS15885 and BW23_RS02220 and BW23_RS13990 and BW23_RS12140 and BW23_RS22945 and BW23_RS14285 and BW23_RS16050 and BW23_RS20925 and BW23_RS12135 and BW23_RS26560 and BW23_RS14550 and BW23_RS11990 and BW23_RS13195 and BW23_RS14890 and BW23_RS06745 and BW23_RS14905 and BW23_RS12130

26. Hexadecanoyl-[acyl-carrier protein]:malonyl-CoA C-acyltransferase(decarboxylating, oxoacyl- and enoyl-reducing), EC 1.3.1.9, 2.3.1.86
   NADH + H+ + (2E)-Hexadecenoyl-[acp] => NAD + hexadecanoyl-acp  (cytosol)
   Genes: BW23_RS31335

27. Tetradecanoyl-[acyl-carrier protein]:malonyl-CoA C-acyltransferase(decarboxylating, oxoacyl- and enoyl-reducing), EC 1.3.1.9, 2.3.1.86
   NADH + 2 H+ + (2E)-Tetradecenoyl-[acp] => NAD + Myristoyl-ACP  (cytosol)
   Genes: BW23_RS31335

28. Hexanoyl-[acyl-carrier protein]:malonyl-CoA C-acyltransferase(decarboxylating, oxoacyl- and enoyl-reducing), EC 1.3.1.9, 2.3.1.86
   NADH + H+ + (2E)-Hexenoyl-[acp] => NAD + Hexanoyl-ACP  (cytosol)
   Genes: BW23_RS31335

Genes: BW23_RS18005, BW23_RS17985, BW23_RS14250, BW23_RS06495, BW23_RS17050, BW23_RS20595, BW23_RS20600, BW23_RS31335, BW23_RS12250, BW23_RS12285, BW23_RS17295, BW23_RS12255, BW23_RS18000, BW23_RS12245, BW23_RS14900, BW23_RS12260, BW23_RS31445, BW23_RS12270, BW23_RS12150, BW23_RS14220, BW23_RS17995, BW23_RS20525, BW23_RS11960, BW23_RS03815, BW23_RS12995, BW23_RS22915, BW23_RS12160, BW23_RS15885, BW23_RS02220, BW23_RS13990, BW23_RS22945, BW23_RS12140, BW23_RS14285, BW23_RS16050, BW23_RS20925, BW23_RS12135, BW23_RS26560, BW23_RS11990, BW23_RS12130, BW23_RS13195, BW23_RS14890, BW23_RS06745, BW23_RS14905, BW23_RS14550

Subsystem: Fatty acid biosynthesis